658655.0 (lanl/friendlyNets): Starch and sucrose metabolism
Organism: Lachnospiraceae bacterium 1_4_56FAA
10 reactions and 25 genes.
The model file names no subsystems; reactions are grouped by the subsystem or pathway that their identifiers have in BiGG, VMH, KEGG or MetaCyc, so a group may be only a fragment of its pathway.

1. maltose glucohydrolase (rxn00022_c0), EC 3.2.1.20
   Maltose + H2O => 2 D-Glucose  (cytosol)
   Genes: EGN36805.1 or EGN36809.1

2. Amylomaltase (maltotetraose) (rxn08127_c0), EC 2.4.1.25, 2.4.1.8, 3.2.1.20
   Maltose + Maltotetraose <=> D-Glucose + Maltopentaose  (cytosol)
   Genes: EGN36349.1

3. Maltose:phosphate 1-beta-D-glucosyltransferase (rxn01132_c0), EC 2.4.1.8
   Phosphate + Maltose <=> beta-D-Glucose 1-phosphate + D-Glucose  (cytosol)
   Genes: EGN30458.1 or EGN36350.1

4. Amylomaltase (maltopentaose) (rxn08128_c0), EC 2.4.1.25, 2.4.1.8, 3.2.1.20
   Maltose + Maltopentaose <=> Maltohexaose + D-Glucose  (cytosol)
   Genes: EGN36349.1

5. Amylomaltase (maltotriose) (rxn08126_c0), EC 2.4.1.25, 2.4.1.8, 3.2.1.20
   Maltose + Amylotriose <=> D-Glucose + Maltotetraose  (cytosol)
   Genes: EGN36349.1

6. beta-D-Glucose 1-phosphate 1,6-phosphomutase (rxn01967_c0), EC 5.4.2.6
   beta-D-Glucose 1-phosphate <=> beta-D-Glucose 6-phosphate  (cytosol)
   Genes: EGN35135.1

7. cellobiose glucohydrolase (rxn00222_c0), EC 3.2.1.21, 3.2.1.74
   CELB + H2O => 2 D-Glucose  (cytosol)
   Genes: EGN36782.1 or EGN34591.1 or EGN37484.1 or EGN31106.1 or EGN35146.1 or EGN38010.1 or EGN35170.1 or EGN35169.1 or EGN32101.1 or EGN38011.1 or EGN38001.1 or EGN36755.1

8. sucrose:phosphate alpha-D-glucosyltransferase (rxn00577_c0), EC 2.4.1.7
   Sucrose + Phosphate <=> D-Fructose + Glucose-1-phosphate  (cytosol)
   Genes: EGN38126.1

9. ATP:alpha-D-glucose-1-phosphate adenylyltransferase (rxn00695_c0), EC 2.7.7.27
   ATP + Glucose-1-phosphate => ADPglucose + PPi  (cytosol)
   Genes: (EGN31002.1 or EGN31022.1 or EGN31003.1) and EGN31023.1

10. CTP:alpha-D-glucose-1-phosphate cytidylyltransferase (rxn00702_c0), EC 2.7.7.33
   CTP + Glucose-1-phosphate => PPi + CDP-glucose  (cytosol)
   Genes: EGN36347.1 or EGN36346.1

Genes: EGN36805.1, EGN36809.1, EGN36349.1, EGN31002.1, EGN31022.1, EGN31003.1, EGN31023.1, EGN30458.1, EGN36350.1, EGN35135.1, EGN36347.1, EGN36346.1, EGN36782.1, EGN34591.1, EGN37484.1, EGN31106.1, EGN35146.1, EGN38010.1, EGN35170.1, EGN35169.1, EGN32101.1, EGN38011.1, EGN38001.1, EGN36755.1, EGN38126.1